ubiquinol-8 biosynthesis (eukaryotic) in Corynebacterium sp. HMSC04H06
Subsystem of 1581050.0 (lanl/friendlyNets), a genome-scale metabolic model of Corynebacterium sp. HMSC04H06. It holds 3 reactions.
The model file names no subsystems; reactions are grouped by the subsystem or pathway that their identifiers have in BiGG, VMH, KEGG or MetaCyc, so a group may be only a fragment of its pathway.

1. RXN-9277, EC 1.14.13.-
   NADPH + O2 + H+ + 3-Octaprenyl-4-hydroxybenzoate → 3,4-dihydroxy-5-all-trans-octaprenylbenzoate + H2O + NADP  (cytosol)

2. 3-octaprenyl-4,5-dihydroxybenzoate methyltransferase, EC 2.1.1.114
   S-Adenosyl-L-methionine + 3,4-dihydroxy-5-all-trans-octaprenylbenzoate → S-Adenosyl-homocysteine + H+ + 3-(3,7,11,15,19,23-octamethyltetracosa-2,6,10,14,18,22-hexaenyl) -4-hydroxy-5-methoxy-benzoic acid  (cytosol)

3. RXN-9283, EC 4.1.1.-
   3-(3,7,11,15,19,23-octamethyltetracosa-2,6,10,14,18,22-hexaenyl) -4-hydroxy-5-methoxy-benzoic acid + H+ → CO2 + 2-Octaprenyl-6-methoxyphenol  (cytosol)